One subsystem of EMBL GEMs Murdochiella massiliensis SIT12, a genome-scale metabolic model of Murdochiella massiliensis SIT12: 5 reactions and 4 genes.
The model file names no subsystems; reactions are grouped by the subsystem or pathway that their identifiers have in BiGG, VMH, KEGG or MetaCyc, so a group may be only a fragment of its pathway.

reaction | equation | compartment | EC | gene rule | PMID
Histidase r | L-Histidine -> Ammonium + Urocanate | cytosol | 4.3.1.3 | WP_066925626.1 | -
Urocanase | H2O + Urocanate -> 4-Imidazolone-5-propanoate | cytosol | 4.2.1.49 | WP_066925712.1 | -
Imidazolonepropionase | H2O + 4-Imidazolone-5-propanoate -> H+ + N-Formimidoyl-L-glutamate | cytosol | 3.5.2.7 | WP_066925709.1 | -
N-Formyl-L-glutamate amidohydrolase | H2O + N-Formyl-L-glutamate -> Formate + L-Glutamate + 2 H+ | cytosol | 3.5.1.68 | - | -
Phosphoribosylpyrophosphate synthetase | ATP + Alpha-D-Ribose 5-phosphate <-> AMP + H+ + 5-Phospho-alpha-D-ribose 1-diphosphate | cytosol | 2.7.6.1 | WP_066924135.1 | -

Genes: WP_066925626.1, WP_066925709.1, WP_066924135.1, WP_066925712.1

Subsystem: Histidine metabolism